Glycerophospholipid metabolism in Saccharomyces cerevisiae S288C (part 1 of 10)
Subsystem of ecModel_batch (SysBioChalmers/workshops), a genome-scale metabolic model of Saccharomyces cerevisiae S288C. It holds 1019 reactions and 41 genes.

- ATP + ethanolamine → pmet_r_0368 in the cytoplasm. ethanolamine kinase (arm), encoded by EKI1 [YDR147W] or CKI1 [YLR133W].
- pmet_r_0368 + 2.1533e-05 prot_Q03764 → ADP + H+ + O-phosphoethanolamine in the cytoplasm. ethanolamine kinase (No1), encoded by EKI1 [YDR147W].
- CTP + H+ + O-phosphoethanolamine + 0.00024155 prot_P33412 → CDP-ethanolamine + diphosphate in the cytoplasm. phosphoethanolamine cytidyltransferase (No1), encoded by ECT1 [YGR007W].
- 5.1071e-06 prot_P20485 + pmet_r_0368 → ADP + H+ + O-phosphoethanolamine in the cytoplasm. ethanolamine kinase (No2), encoded by CKI1 [YLR133W].
- dihydroxyacetone phosphate + H+ + NADH → pmet_r_0491 in the cytoplasm. glycerol-3-phosphate dehydrogenase (NAD) (arm), encoded by GPD1 [YDL022W] or GPD2 [YOL059W].
- pmet_r_0491 + 2.4582e-06 prot_Q00055 → glycerol 3-phosphate + NAD in the cytoplasm. glycerol-3-phosphate dehydrogenase (NAD) (No1), encoded by GPD1 [YDL022W].
- pmet_r_0491 + 2.4582e-06 prot_P41911 → glycerol 3-phosphate + NAD in the cytoplasm. glycerol-3-phosphate dehydrogenase (NAD) (No2), encoded by GPD2 [YOL059W].
- H2O + sn-glycero-3-phosphocholine + 1.2626e-06 prot_Q02979 → choline + glycerol 3-phosphate + H+ in the cytoplasm. glycerophosphodiester phosphodiesterase (glycerophosphocholine) (No1), encoded by GDE1 [YPL110C].
- ATP + choline + 0.00010893 prot_P20485 → ADP + choline phosphate + H+ in the cytoplasm. choline kinase (No1), encoded by CKI1 [YLR133W].
- choline phosphate + CTP + H+ + 8.3417e-06 prot_P13259 → CDP-choline + diphosphate in the cytoplasm. choline phosphate cytididyltransferase (No1), encoded by PCT1 [YGR202C].
- palmitoyl-CoA + glycerol 3-phosphate → pmet_r_2308 in the endoplasmic reticulum membrane. glycerol-3-phosphate acyltransferase (16:0), ER membrane (arm), encoded by SCT1 [YBL011W] or GPT2 [YKR067W].
- pmet_r_2308 [endoplasmic reticulum membrane] + 0.0030259 prot_P32784 [cytoplasm] → coenzyme A [endoplasmic reticulum membrane] + 1-acyl-sn-glycerol 3-phosphate (16:0) [endoplasmic reticulum membrane]. glycerol-3-phosphate acyltransferase (16:0), ER membrane (No1), encoded by SCT1 [YBL011W].
- palmitoleoyl-CoA(4-) [endoplasmic reticulum membrane] + 1-acyl-sn-glycerol 3-phosphate (16:0) [endoplasmic reticulum membrane] + 8.2305e-06 prot_Q08548 [cytoplasm] → coenzyme A [endoplasmic reticulum membrane] + phosphatidate (1-16:0, 2-16:1) [endoplasmic reticulum membrane]. 1-acyl-sn-glycerol-3-phosphate acyltransferase (1-16:0, 2-16:1), ER membrane (No1), encoded by ALE1 [YOR175C].
- H2O [endoplasmic reticulum membrane] + phosphatidate (1-16:0, 2-16:1) [endoplasmic reticulum membrane] + 2.4002e-05 prot_P32567 [cytoplasm] → phosphate [endoplasmic reticulum membrane] + diglyceride (1-16:0, 2-16:1) [endoplasmic reticulum membrane]. PA phosphatase (1-16:0, 2-16:1), ER membrane (No1), encoded by PAH1 [YMR165C].
- diglyceride (1-16:0, 2-16:1) [endoplasmic reticulum membrane] + CTP [endoplasmic reticulum membrane] + 1.3889e-05 prot_Q12382 [cytoplasm] → H+ [endoplasmic reticulum membrane] + phosphatidate (1-16:0, 2-16:1) [endoplasmic reticulum membrane] + CDP [endoplasmic reticulum membrane]. DAG kinase (1-16:0, 2-16:1), ER membrane (No1), encoded by DGK1 [YOR311C].
- H+ [endoplasmic reticulum membrane] + phosphatidate (1-16:0, 2-16:1) [endoplasmic reticulum membrane] + CTP [endoplasmic reticulum membrane] + 3.1141e-05 prot_P38221 [cytoplasm] → diphosphate [endoplasmic reticulum membrane] + CDP-diacylglycerol (1-16:0, 2-16:1) [endoplasmic reticulum membrane]. CDP-diacylglycerol synthase (1-16:0, 2-16:1), ER membrane (No1), encoded by CDS1 [YBR029C].
- CDP-diacylglycerol (1-16:0, 2-16:1) [endoplasmic reticulum membrane] + L-serine [endoplasmic reticulum membrane] + 8.547e-07 prot_P08456 [cytoplasm] → H+ [endoplasmic reticulum membrane] + CMP [endoplasmic reticulum membrane] + phosphatidyl-L-serine (1-16:0, 2-16:1) [endoplasmic reticulum membrane]. PS synthase (1-16:0, 2-16:1), ER membrane (No1), encoded by CHO1 [YER026C].
- CDP-diacylglycerol (1-16:0, 2-16:1) [endoplasmic reticulum membrane] + myo-inositol [endoplasmic reticulum membrane] + 0.00061275 prot_P06197 [cytoplasm] → H+ [endoplasmic reticulum membrane] + CMP [endoplasmic reticulum membrane] + 1-phosphatidyl-1D-myo-inositol (1-16:0, 2-16:1) [endoplasmic reticulum membrane]. PI synthase (1-16:0, 2-16:1), ER membrane (No1), encoded by PIS1 [YPR113W].
- diphosphate [endoplasmic reticulum membrane] + CDP-diacylglycerol (1-16:0, 2-16:1) [endoplasmic reticulum membrane] + 3.1141e-05 prot_P38221 [cytoplasm] → H+ [endoplasmic reticulum membrane] + phosphatidate (1-16:0, 2-16:1) [endoplasmic reticulum membrane] + CTP [endoplasmic reticulum membrane]. CDP-diacylglycerol synthase (1-16:0, 2-16:1), ER membrane (reversible) (No1), encoded by CDS1 [YBR029C].
- H+ [endoplasmic reticulum membrane] + phosphatidate (1-16:1, 2-16:1) [endoplasmic reticulum membrane] + CTP [endoplasmic reticulum membrane] + 3.1141e-05 prot_P38221 [cytoplasm] → diphosphate [endoplasmic reticulum membrane] + CDP-diacylglycerol (1-16:1, 2-16:1) [endoplasmic reticulum membrane]. CDP-diacylglycerol synthase (1-16:1, 2-16:1), ER membrane (No1), encoded by CDS1 [YBR029C].
- CDP-diacylglycerol (1-16:1, 2-16:1) [endoplasmic reticulum membrane] + L-serine [endoplasmic reticulum membrane] + 8.547e-07 prot_P08456 [cytoplasm] → H+ [endoplasmic reticulum membrane] + CMP [endoplasmic reticulum membrane] + phosphatidyl-L-serine (1-16:1, 2-16:1) [endoplasmic reticulum membrane]. PS synthase (1-16:1, 2-16:1), ER membrane (No1), encoded by CHO1 [YER026C].
- CDP-diacylglycerol (1-16:1, 2-16:1) [endoplasmic reticulum membrane] + myo-inositol [endoplasmic reticulum membrane] + 0.00061275 prot_P06197 [cytoplasm] → H+ [endoplasmic reticulum membrane] + CMP [endoplasmic reticulum membrane] + 1-phosphatidyl-1D-myo-inositol (1-16:1, 2-16:1) [endoplasmic reticulum membrane]. PI synthase (1-16:1, 2-16:1), ER membrane (No1), encoded by PIS1 [YPR113W].
- diphosphate [endoplasmic reticulum membrane] + CDP-diacylglycerol (1-16:1, 2-16:1) [endoplasmic reticulum membrane] + 3.1141e-05 prot_P38221 [cytoplasm] → H+ [endoplasmic reticulum membrane] + phosphatidate (1-16:1, 2-16:1) [endoplasmic reticulum membrane] + CTP [endoplasmic reticulum membrane]. CDP-diacylglycerol synthase (1-16:1, 2-16:1), ER membrane (reversible) (No1), encoded by CDS1 [YBR029C].
- H2O [endoplasmic reticulum membrane] + phosphatidate (1-16:1, 2-16:1) [endoplasmic reticulum membrane] + 2.4002e-05 prot_P32567 [cytoplasm] → phosphate [endoplasmic reticulum membrane] + diglyceride (1-16:1, 2-16:1) [endoplasmic reticulum membrane]. PA phosphatase (1-16:1, 2-16:1), ER membrane (No1), encoded by PAH1 [YMR165C].
- diglyceride (1-16:1, 2-16:1) [endoplasmic reticulum membrane] + CTP [endoplasmic reticulum membrane] + 1.3889e-05 prot_Q12382 [cytoplasm] → H+ [endoplasmic reticulum membrane] + phosphatidate (1-16:1, 2-16:1) [endoplasmic reticulum membrane] + CDP [endoplasmic reticulum membrane]. DAG kinase (1-16:1, 2-16:1), ER membrane (No1), encoded by DGK1 [YOR311C].
- diglyceride (1-16:1, 2-16:1) [endoplasmic reticulum membrane] + CDP-ethanolamine [endoplasmic reticulum membrane] + 0.0046975 prot_P22140 [cytoplasm] → H+ [endoplasmic reticulum membrane] + CMP [endoplasmic reticulum membrane] + phosphatidylethanolamine (1-16:1, 2-16:1) [endoplasmic reticulum membrane]. ethanolaminephosphotransferase (1-16:1, 2-16:1), ER membrane (No1), encoded by EPT1 [YHR123W].
- S-adenosyl-L-methionine + phosphatidylethanolamine (1-16:1, 2-16:1) → pmet_r_2489 in the endoplasmic reticulum membrane. PE methyltransferase (1-16:1, 2-16:1), ER membrane (arm), encoded by CHO2 [YGR157W] or OPI3 [YJR073C].
- 9.7012e-06 prot_P05374 [cytoplasm] + pmet_r_2489 [endoplasmic reticulum membrane] → H+ [endoplasmic reticulum membrane] + S-adenosyl-L-homocysteine [endoplasmic reticulum membrane] + phosphatidyl-N-methylethanolamine (1-16:1, 2-16:1) [endoplasmic reticulum membrane]. PE methyltransferase (1-16:1, 2-16:1), ER membrane (No1), encoded by CHO2 [YGR157W].
- S-adenosyl-L-methionine [endoplasmic reticulum membrane] + phosphatidyl-N-methylethanolamine (1-16:1, 2-16:1) [endoplasmic reticulum membrane] + 9.7012e-06 prot_P05375 [cytoplasm] → H+ [endoplasmic reticulum membrane] + S-adenosyl-L-homocysteine [endoplasmic reticulum membrane] + phosphatidyl-N,N-dimethylethanolamine (1-16:1, 2-16:1) [endoplasmic reticulum membrane]. phosphatidyl-N-methylethanolamine methyltransferase (1-16:1, 2-16:1), ER membrane (No1), encoded by OPI3 [YJR073C].
- S-adenosyl-L-methionine [endoplasmic reticulum membrane] + phosphatidyl-N,N-dimethylethanolamine (1-16:1, 2-16:1) [endoplasmic reticulum membrane] + 9.7012e-06 prot_P05375 [cytoplasm] → H+ [endoplasmic reticulum membrane] + S-adenosyl-L-homocysteine [endoplasmic reticulum membrane] + phosphatidylcholine (1-16:1, 2-16:1) [endoplasmic reticulum membrane]. phosphatidyl-N,N-dimethylethanolamine methyltransferase (1-16:1, 2-16:1), ER membrane (No1), encoded by OPI3 [YJR073C].
- H2O [endoplasmic reticulum membrane] + phosphatidylcholine (1-16:1, 2-16:1) [endoplasmic reticulum membrane] + 2.6168e-07 prot_Q04958 [cytoplasm] → H+ [endoplasmic reticulum membrane] + palmitoleate [endoplasmic reticulum membrane] + 1-acylglycerophosphocholine (16:1) [endoplasmic reticulum membrane]. PC phospholipase B (1-16:1, 2-16:1), ER membrane (No1), encoded by NTE1 [YML059C].
- H2O [endoplasmic reticulum membrane] + 1-acylglycerophosphocholine (16:1) [endoplasmic reticulum membrane] + 2.6168e-07 prot_Q04958 [cytoplasm] → H+ [endoplasmic reticulum membrane] + palmitoleate [endoplasmic reticulum membrane] + sn-glycero-3-phosphocholine [endoplasmic reticulum membrane]. LPC phospholipase B (16:1), ER membrane (No1), encoded by NTE1 [YML059C].
- 9.7012e-06 prot_P05375 [cytoplasm] + pmet_r_2489 [endoplasmic reticulum membrane] → H+ [endoplasmic reticulum membrane] + S-adenosyl-L-homocysteine [endoplasmic reticulum membrane] + phosphatidyl-N-methylethanolamine (1-16:1, 2-16:1) [endoplasmic reticulum membrane]. PE methyltransferase (1-16:1, 2-16:1), ER membrane (No2), encoded by OPI3 [YJR073C].
- diglyceride (1-16:1, 2-16:1) + CDP-choline → pmet_r_2529 in the endoplasmic reticulum membrane. cholinephosphotransferase (1-16:1, 2-16:1), ER membrane (arm), encoded by EPT1 [YHR123W] or CPT1 [YNL130C].
- 0.0046975 prot_P22140 [cytoplasm] + pmet_r_2529 [endoplasmic reticulum membrane] → H+ [endoplasmic reticulum membrane] + CMP [endoplasmic reticulum membrane] + phosphatidylcholine (1-16:1, 2-16:1) [endoplasmic reticulum membrane]. cholinephosphotransferase (1-16:1, 2-16:1), ER membrane (No1), encoded by EPT1 [YHR123W].
- 0.99562 prot_P17898 [cytoplasm] + pmet_r_2529 [endoplasmic reticulum membrane] → H+ [endoplasmic reticulum membrane] + CMP [endoplasmic reticulum membrane] + phosphatidylcholine (1-16:1, 2-16:1) [endoplasmic reticulum membrane]. cholinephosphotransferase (1-16:1, 2-16:1), ER membrane (No2), encoded by CPT1 [YNL130C].
- H+ [endoplasmic reticulum membrane] + phosphatidate (1-18:0, 2-16:1) [endoplasmic reticulum membrane] + CTP [endoplasmic reticulum membrane] + 3.1141e-05 prot_P38221 [cytoplasm] → diphosphate [endoplasmic reticulum membrane] + CDP-diacylglycerol (1-18:0, 2-16:1) [endoplasmic reticulum membrane]. CDP-diacylglycerol synthase (1-18:0, 2-16:1), ER membrane (No1), encoded by CDS1 [YBR029C].
- CDP-diacylglycerol (1-18:0, 2-16:1) [endoplasmic reticulum membrane] + L-serine [endoplasmic reticulum membrane] + 8.547e-07 prot_P08456 [cytoplasm] → H+ [endoplasmic reticulum membrane] + CMP [endoplasmic reticulum membrane] + phosphatidyl-L-serine (1-18:0, 2-16:1) [endoplasmic reticulum membrane]. PS synthase (1-18:0, 2-16:1), ER membrane (No1), encoded by CHO1 [YER026C].
- CDP-diacylglycerol (1-18:0, 2-16:1) [endoplasmic reticulum membrane] + myo-inositol [endoplasmic reticulum membrane] + 0.00061275 prot_P06197 [cytoplasm] → H+ [endoplasmic reticulum membrane] + CMP [endoplasmic reticulum membrane] + 1-phosphatidyl-1D-myo-inositol (1-18:0, 2-16:1) [endoplasmic reticulum membrane]. PI synthase (1-18:0, 2-16:1), ER membrane (No1), encoded by PIS1 [YPR113W].
- diphosphate [endoplasmic reticulum membrane] + CDP-diacylglycerol (1-18:0, 2-16:1) [endoplasmic reticulum membrane] + 3.1141e-05 prot_P38221 [cytoplasm] → H+ [endoplasmic reticulum membrane] + phosphatidate (1-18:0, 2-16:1) [endoplasmic reticulum membrane] + CTP [endoplasmic reticulum membrane]. CDP-diacylglycerol synthase (1-18:0, 2-16:1), ER membrane (reversible) (No1), encoded by CDS1 [YBR029C].
- H2O [endoplasmic reticulum membrane] + phosphatidate (1-18:0, 2-16:1) [endoplasmic reticulum membrane] + 2.4002e-05 prot_P32567 [cytoplasm] → phosphate [endoplasmic reticulum membrane] + diglyceride (1-18:0, 2-16:1) [endoplasmic reticulum membrane]. PA phosphatase (1-18:0, 2-16:1), ER membrane (No1), encoded by PAH1 [YMR165C].
- diglyceride (1-18:0, 2-16:1) [endoplasmic reticulum membrane] + CTP [endoplasmic reticulum membrane] + 1.3889e-05 prot_Q12382 [cytoplasm] → H+ [endoplasmic reticulum membrane] + phosphatidate (1-18:0, 2-16:1) [endoplasmic reticulum membrane] + CDP [endoplasmic reticulum membrane]. DAG kinase (1-18:0, 2-16:1), ER membrane (No1), encoded by DGK1 [YOR311C].
- diglyceride (1-18:0, 2-16:1) [endoplasmic reticulum membrane] + CDP-ethanolamine [endoplasmic reticulum membrane] + 0.0046975 prot_P22140 [cytoplasm] → H+ [endoplasmic reticulum membrane] + CMP [endoplasmic reticulum membrane] + phosphatidylethanolamine (1-18:0, 2-16:1) [endoplasmic reticulum membrane]. ethanolaminephosphotransferase (1-18:0, 2-16:1), ER membrane (No1), encoded by EPT1 [YHR123W].
- S-adenosyl-L-methionine + phosphatidylethanolamine (1-18:0, 2-16:1) → pmet_r_2490 in the endoplasmic reticulum membrane. PE methyltransferase (1-18:0, 2-16:1), ER membrane (arm), encoded by CHO2 [YGR157W] or OPI3 [YJR073C].
- 9.7012e-06 prot_P05374 [cytoplasm] + pmet_r_2490 [endoplasmic reticulum membrane] → H+ [endoplasmic reticulum membrane] + S-adenosyl-L-homocysteine [endoplasmic reticulum membrane] + phosphatidyl-N-methylethanolamine (1-18:0, 2-16:1) [endoplasmic reticulum membrane]. PE methyltransferase (1-18:0, 2-16:1), ER membrane (No1), encoded by CHO2 [YGR157W].
- S-adenosyl-L-methionine [endoplasmic reticulum membrane] + phosphatidyl-N-methylethanolamine (1-18:0, 2-16:1) [endoplasmic reticulum membrane] + 9.7012e-06 prot_P05375 [cytoplasm] → H+ [endoplasmic reticulum membrane] + S-adenosyl-L-homocysteine [endoplasmic reticulum membrane] + phosphatidyl-N,N-dimethylethanolamine (1-18:0, 2-16:1) [endoplasmic reticulum membrane]. phosphatidyl-N-methylethanolamine methyltransferase (1-18:0, 2-16:1), ER membrane (No1), encoded by OPI3 [YJR073C].
- S-adenosyl-L-methionine [endoplasmic reticulum membrane] + phosphatidyl-N,N-dimethylethanolamine (1-18:0, 2-16:1) [endoplasmic reticulum membrane] + 9.7012e-06 prot_P05375 [cytoplasm] → H+ [endoplasmic reticulum membrane] + S-adenosyl-L-homocysteine [endoplasmic reticulum membrane] + phosphatidylcholine (1-18:0, 2-16:1) [endoplasmic reticulum membrane]. phosphatidyl-N,N-dimethylethanolamine methyltransferase (1-18:0, 2-16:1), ER membrane (No1), encoded by OPI3 [YJR073C].
- H2O [endoplasmic reticulum membrane] + phosphatidylcholine (1-18:0, 2-16:1) [endoplasmic reticulum membrane] + 2.6168e-07 prot_Q04958 [cytoplasm] → H+ [endoplasmic reticulum membrane] + palmitoleate [endoplasmic reticulum membrane] + 1-acylglycerophosphocholine (18:0) [endoplasmic reticulum membrane]. PC phospholipase B (1-18:0, 2-16:1), ER membrane (No1), encoded by NTE1 [YML059C].
- H2O [endoplasmic reticulum membrane] + 1-acylglycerophosphocholine (18:0) [endoplasmic reticulum membrane] + 2.6168e-07 prot_Q04958 [cytoplasm] → H+ [endoplasmic reticulum membrane] + stearate [endoplasmic reticulum membrane] + sn-glycero-3-phosphocholine [endoplasmic reticulum membrane]. LPC phospholipase B (18:0), ER membrane (No1), encoded by NTE1 [YML059C].
- 9.7012e-06 prot_P05375 [cytoplasm] + pmet_r_2490 [endoplasmic reticulum membrane] → H+ [endoplasmic reticulum membrane] + S-adenosyl-L-homocysteine [endoplasmic reticulum membrane] + phosphatidyl-N-methylethanolamine (1-18:0, 2-16:1) [endoplasmic reticulum membrane]. PE methyltransferase (1-18:0, 2-16:1), ER membrane (No2), encoded by OPI3 [YJR073C].
- diglyceride (1-18:0, 2-16:1) + CDP-choline → pmet_r_2530 in the endoplasmic reticulum membrane. cholinephosphotransferase (1-18:0, 2-16:1), ER membrane (arm), encoded by EPT1 [YHR123W] or CPT1 [YNL130C].
- 0.0046975 prot_P22140 [cytoplasm] + pmet_r_2530 [endoplasmic reticulum membrane] → H+ [endoplasmic reticulum membrane] + CMP [endoplasmic reticulum membrane] + phosphatidylcholine (1-18:0, 2-16:1) [endoplasmic reticulum membrane]. cholinephosphotransferase (1-18:0, 2-16:1), ER membrane (No1), encoded by EPT1 [YHR123W].
- 0.99562 prot_P17898 [cytoplasm] + pmet_r_2530 [endoplasmic reticulum membrane] → H+ [endoplasmic reticulum membrane] + CMP [endoplasmic reticulum membrane] + phosphatidylcholine (1-18:0, 2-16:1) [endoplasmic reticulum membrane]. cholinephosphotransferase (1-18:0, 2-16:1), ER membrane (No2), encoded by CPT1 [YNL130C].
- H+ [endoplasmic reticulum membrane] + phosphatidate (1-18:1, 2-16:1) [endoplasmic reticulum membrane] + CTP [endoplasmic reticulum membrane] + 3.1141e-05 prot_P38221 [cytoplasm] → diphosphate [endoplasmic reticulum membrane] + CDP-diacylglycerol (1-18:1, 2-16:1) [endoplasmic reticulum membrane]. CDP-diacylglycerol synthase (1-18:1, 2-16:1), ER membrane (No1), encoded by CDS1 [YBR029C].
- CDP-diacylglycerol (1-18:1, 2-16:1) [endoplasmic reticulum membrane] + L-serine [endoplasmic reticulum membrane] + 8.547e-07 prot_P08456 [cytoplasm] → H+ [endoplasmic reticulum membrane] + CMP [endoplasmic reticulum membrane] + phosphatidyl-L-serine (1-18:1, 2-16:1) [endoplasmic reticulum membrane]. PS synthase (1-18:1, 2-16:1), ER membrane (No1), encoded by CHO1 [YER026C].
- CDP-diacylglycerol (1-18:1, 2-16:1) [endoplasmic reticulum membrane] + myo-inositol [endoplasmic reticulum membrane] + 0.00061275 prot_P06197 [cytoplasm] → H+ [endoplasmic reticulum membrane] + CMP [endoplasmic reticulum membrane] + 1-phosphatidyl-1D-myo-inositol (1-18:1, 2-16:1) [endoplasmic reticulum membrane]. PI synthase (1-18:1, 2-16:1), ER membrane (No1), encoded by PIS1 [YPR113W].
- diphosphate [endoplasmic reticulum membrane] + CDP-diacylglycerol (1-18:1, 2-16:1) [endoplasmic reticulum membrane] + 3.1141e-05 prot_P38221 [cytoplasm] → H+ [endoplasmic reticulum membrane] + phosphatidate (1-18:1, 2-16:1) [endoplasmic reticulum membrane] + CTP [endoplasmic reticulum membrane]. CDP-diacylglycerol synthase (1-18:1, 2-16:1), ER membrane (reversible) (No1), encoded by CDS1 [YBR029C].
- H2O [endoplasmic reticulum membrane] + phosphatidate (1-18:1, 2-16:1) [endoplasmic reticulum membrane] + 2.4002e-05 prot_P32567 [cytoplasm] → phosphate [endoplasmic reticulum membrane] + diglyceride (1-18:1, 2-16:1) [endoplasmic reticulum membrane]. PA phosphatase (1-18:1, 2-16:1), ER membrane (No1), encoded by PAH1 [YMR165C].
- diglyceride (1-18:1, 2-16:1) [endoplasmic reticulum membrane] + CTP [endoplasmic reticulum membrane] + 1.3889e-05 prot_Q12382 [cytoplasm] → H+ [endoplasmic reticulum membrane] + phosphatidate (1-18:1, 2-16:1) [endoplasmic reticulum membrane] + CDP [endoplasmic reticulum membrane]. DAG kinase (1-18:1, 2-16:1), ER membrane (No1), encoded by DGK1 [YOR311C].
- diglyceride (1-18:1, 2-16:1) [endoplasmic reticulum membrane] + CDP-ethanolamine [endoplasmic reticulum membrane] + 0.0046975 prot_P22140 [cytoplasm] → H+ [endoplasmic reticulum membrane] + CMP [endoplasmic reticulum membrane] + phosphatidylethanolamine (1-18:1, 2-16:1) [endoplasmic reticulum membrane]. ethanolaminephosphotransferase (1-18:1, 2-16:1), ER membrane (No1), encoded by EPT1 [YHR123W].
- S-adenosyl-L-methionine + phosphatidylethanolamine (1-18:1, 2-16:1) → pmet_r_2491 in the endoplasmic reticulum membrane. PE methyltransferase (1-18:1, 2-16:1), ER membrane (arm), encoded by CHO2 [YGR157W] or OPI3 [YJR073C].
- 9.7012e-06 prot_P05374 [cytoplasm] + pmet_r_2491 [endoplasmic reticulum membrane] → H+ [endoplasmic reticulum membrane] + S-adenosyl-L-homocysteine [endoplasmic reticulum membrane] + phosphatidyl-N-methylethanolamine (1-18:1, 2-16:1) [endoplasmic reticulum membrane]. PE methyltransferase (1-18:1, 2-16:1), ER membrane (No1), encoded by CHO2 [YGR157W].
- S-adenosyl-L-methionine [endoplasmic reticulum membrane] + phosphatidyl-N-methylethanolamine (1-18:1, 2-16:1) [endoplasmic reticulum membrane] + 9.7012e-06 prot_P05375 [cytoplasm] → H+ [endoplasmic reticulum membrane] + S-adenosyl-L-homocysteine [endoplasmic reticulum membrane] + phosphatidyl-N,N-dimethylethanolamine (1-18:1, 2-16:1) [endoplasmic reticulum membrane]. phosphatidyl-N-methylethanolamine methyltransferase (1-18:1, 2-16:1), ER membrane (No1), encoded by OPI3 [YJR073C].
- S-adenosyl-L-methionine [endoplasmic reticulum membrane] + phosphatidyl-N,N-dimethylethanolamine (1-18:1, 2-16:1) [endoplasmic reticulum membrane] + 9.7012e-06 prot_P05375 [cytoplasm] → H+ [endoplasmic reticulum membrane] + S-adenosyl-L-homocysteine [endoplasmic reticulum membrane] + phosphatidylcholine (1-18:1, 2-16:1) [endoplasmic reticulum membrane]. phosphatidyl-N,N-dimethylethanolamine methyltransferase (1-18:1, 2-16:1), ER membrane (No1), encoded by OPI3 [YJR073C].
- H2O [endoplasmic reticulum membrane] + phosphatidylcholine (1-18:1, 2-16:1) [endoplasmic reticulum membrane] + 2.6168e-07 prot_Q04958 [cytoplasm] → H+ [endoplasmic reticulum membrane] + palmitoleate [endoplasmic reticulum membrane] + 1-acylglycerophosphocholine (18:1) [endoplasmic reticulum membrane]. PC phospholipase B (1-18:1, 2-16:1), ER membrane (No1), encoded by NTE1 [YML059C].
- H2O [endoplasmic reticulum membrane] + 1-acylglycerophosphocholine (18:1) [endoplasmic reticulum membrane] + 2.6168e-07 prot_Q04958 [cytoplasm] → H+ [endoplasmic reticulum membrane] + oleate [endoplasmic reticulum membrane] + sn-glycero-3-phosphocholine [endoplasmic reticulum membrane]. LPC phospholipase B (18:1), ER membrane (No1), encoded by NTE1 [YML059C].
- 9.7012e-06 prot_P05375 [cytoplasm] + pmet_r_2491 [endoplasmic reticulum membrane] → H+ [endoplasmic reticulum membrane] + S-adenosyl-L-homocysteine [endoplasmic reticulum membrane] + phosphatidyl-N-methylethanolamine (1-18:1, 2-16:1) [endoplasmic reticulum membrane]. PE methyltransferase (1-18:1, 2-16:1), ER membrane (No2), encoded by OPI3 [YJR073C].
- diglyceride (1-18:1, 2-16:1) + CDP-choline → pmet_r_2531 in the endoplasmic reticulum membrane. cholinephosphotransferase (1-18:1, 2-16:1), ER membrane (arm), encoded by EPT1 [YHR123W] or CPT1 [YNL130C].
- 0.0046975 prot_P22140 [cytoplasm] + pmet_r_2531 [endoplasmic reticulum membrane] → H+ [endoplasmic reticulum membrane] + CMP [endoplasmic reticulum membrane] + phosphatidylcholine (1-18:1, 2-16:1) [endoplasmic reticulum membrane]. cholinephosphotransferase (1-18:1, 2-16:1), ER membrane (No1), encoded by EPT1 [YHR123W].
- 0.99562 prot_P17898 [cytoplasm] + pmet_r_2531 [endoplasmic reticulum membrane] → H+ [endoplasmic reticulum membrane] + CMP [endoplasmic reticulum membrane] + phosphatidylcholine (1-18:1, 2-16:1) [endoplasmic reticulum membrane]. cholinephosphotransferase (1-18:1, 2-16:1), ER membrane (No2), encoded by CPT1 [YNL130C].
- H+ [endoplasmic reticulum membrane] + phosphatidate (1-16:0, 2-18:1) [endoplasmic reticulum membrane] + CTP [endoplasmic reticulum membrane] + 3.1141e-05 prot_P38221 [cytoplasm] → diphosphate [endoplasmic reticulum membrane] + CDP-diacylglycerol (1-16:0, 2-18:1) [endoplasmic reticulum membrane]. CDP-diacylglycerol synthase (1-16:0, 2-18:1), ER membrane (No1), encoded by CDS1 [YBR029C].
- CDP-diacylglycerol (1-16:0, 2-18:1) [endoplasmic reticulum membrane] + L-serine [endoplasmic reticulum membrane] + 8.547e-07 prot_P08456 [cytoplasm] → H+ [endoplasmic reticulum membrane] + CMP [endoplasmic reticulum membrane] + phosphatidyl-L-serine (1-16:0, 2-18:1) [endoplasmic reticulum membrane]. PS synthase (1-16:0, 2-18:1), ER membrane (No1), encoded by CHO1 [YER026C].
- CDP-diacylglycerol (1-16:0, 2-18:1) [endoplasmic reticulum membrane] + myo-inositol [endoplasmic reticulum membrane] + 0.00061275 prot_P06197 [cytoplasm] → H+ [endoplasmic reticulum membrane] + CMP [endoplasmic reticulum membrane] + 1-phosphatidyl-1D-myo-inositol (1-16:0, 2-18:1) [endoplasmic reticulum membrane]. PI synthase (1-16:0, 2-18:1), ER membrane (No1), encoded by PIS1 [YPR113W].
- diphosphate [endoplasmic reticulum membrane] + CDP-diacylglycerol (1-16:0, 2-18:1) [endoplasmic reticulum membrane] + 3.1141e-05 prot_P38221 [cytoplasm] → H+ [endoplasmic reticulum membrane] + phosphatidate (1-16:0, 2-18:1) [endoplasmic reticulum membrane] + CTP [endoplasmic reticulum membrane]. CDP-diacylglycerol synthase (1-16:0, 2-18:1), ER membrane (reversible) (No1), encoded by CDS1 [YBR029C].
- H2O [endoplasmic reticulum membrane] + phosphatidate (1-16:0, 2-18:1) [endoplasmic reticulum membrane] + 2.4002e-05 prot_P32567 [cytoplasm] → phosphate [endoplasmic reticulum membrane] + diglyceride (1-16:0, 2-18:1) [endoplasmic reticulum membrane]. PA phosphatase (1-16:0, 2-18:1), ER membrane (No1), encoded by PAH1 [YMR165C].
- diglyceride (1-16:0, 2-18:1) [endoplasmic reticulum membrane] + CTP [endoplasmic reticulum membrane] + 1.3889e-05 prot_Q12382 [cytoplasm] → H+ [endoplasmic reticulum membrane] + phosphatidate (1-16:0, 2-18:1) [endoplasmic reticulum membrane] + CDP [endoplasmic reticulum membrane]. DAG kinase (1-16:0, 2-18:1), ER membrane (No1), encoded by DGK1 [YOR311C].
- diglyceride (1-16:0, 2-18:1) [endoplasmic reticulum membrane] + CDP-ethanolamine [endoplasmic reticulum membrane] + 0.0046975 prot_P22140 [cytoplasm] → H+ [endoplasmic reticulum membrane] + CMP [endoplasmic reticulum membrane] + phosphatidylethanolamine (1-16:0, 2-18:1) [endoplasmic reticulum membrane]. ethanolaminephosphotransferase (1-16:0, 2-18:1), ER membrane (No1), encoded by EPT1 [YHR123W].
- S-adenosyl-L-methionine + phosphatidylethanolamine (1-16:0, 2-18:1) → pmet_r_2492 in the endoplasmic reticulum membrane. PE methyltransferase (1-16:0, 2-18:1), ER membrane (arm), encoded by CHO2 [YGR157W] or OPI3 [YJR073C].
- 9.7012e-06 prot_P05374 [cytoplasm] + pmet_r_2492 [endoplasmic reticulum membrane] → H+ [endoplasmic reticulum membrane] + S-adenosyl-L-homocysteine [endoplasmic reticulum membrane] + phosphatidyl-N-methylethanolamine (1-16:0, 2-18:1) [endoplasmic reticulum membrane]. PE methyltransferase (1-16:0, 2-18:1), ER membrane (No1), encoded by CHO2 [YGR157W].
- S-adenosyl-L-methionine [endoplasmic reticulum membrane] + phosphatidyl-N-methylethanolamine (1-16:0, 2-18:1) [endoplasmic reticulum membrane] + 9.7012e-06 prot_P05375 [cytoplasm] → H+ [endoplasmic reticulum membrane] + S-adenosyl-L-homocysteine [endoplasmic reticulum membrane] + phosphatidyl-N,N-dimethylethanolamine (1-16:0, 2-18:1) [endoplasmic reticulum membrane]. phosphatidyl-N-methylethanolamine methyltransferase (1-16:0, 2-18:1), ER membrane (No1), encoded by OPI3 [YJR073C].
- S-adenosyl-L-methionine [endoplasmic reticulum membrane] + phosphatidyl-N,N-dimethylethanolamine (1-16:0, 2-18:1) [endoplasmic reticulum membrane] + 9.7012e-06 prot_P05375 [cytoplasm] → H+ [endoplasmic reticulum membrane] + S-adenosyl-L-homocysteine [endoplasmic reticulum membrane] + phosphatidylcholine (1-16:0, 2-18:1) [endoplasmic reticulum membrane]. phosphatidyl-N,N-dimethylethanolamine methyltransferase (1-16:0, 2-18:1), ER membrane (No1), encoded by OPI3 [YJR073C].
- H2O [endoplasmic reticulum membrane] + phosphatidylcholine (1-16:0, 2-18:1) [endoplasmic reticulum membrane] + 2.6168e-07 prot_Q04958 [cytoplasm] → H+ [endoplasmic reticulum membrane] + oleate [endoplasmic reticulum membrane] + 1-acylglycerophosphocholine (16:0) [endoplasmic reticulum membrane]. PC phospholipase B (1-16:0, 2-18:1), ER membrane (No1), encoded by NTE1 [YML059C].
- H2O [endoplasmic reticulum membrane] + 1-acylglycerophosphocholine (16:0) [endoplasmic reticulum membrane] + 2.6168e-07 prot_Q04958 [cytoplasm] → H+ [endoplasmic reticulum membrane] + palmitate [endoplasmic reticulum membrane] + sn-glycero-3-phosphocholine [endoplasmic reticulum membrane]. LPC phospholipase B (16:0), ER membrane (No1), encoded by NTE1 [YML059C].
- 9.7012e-06 prot_P05375 [cytoplasm] + pmet_r_2492 [endoplasmic reticulum membrane] → H+ [endoplasmic reticulum membrane] + S-adenosyl-L-homocysteine [endoplasmic reticulum membrane] + phosphatidyl-N-methylethanolamine (1-16:0, 2-18:1) [endoplasmic reticulum membrane]. PE methyltransferase (1-16:0, 2-18:1), ER membrane (No2), encoded by OPI3 [YJR073C].
- diglyceride (1-16:0, 2-18:1) + CDP-choline → pmet_r_2532 in the endoplasmic reticulum membrane. cholinephosphotransferase (1-16:0, 2-18:1), ER membrane (arm), encoded by EPT1 [YHR123W] or CPT1 [YNL130C].
- 0.0046975 prot_P22140 [cytoplasm] + pmet_r_2532 [endoplasmic reticulum membrane] → H+ [endoplasmic reticulum membrane] + CMP [endoplasmic reticulum membrane] + phosphatidylcholine (1-16:0, 2-18:1) [endoplasmic reticulum membrane]. cholinephosphotransferase (1-16:0, 2-18:1), ER membrane (No1), encoded by EPT1 [YHR123W].
- 0.99562 prot_P17898 [cytoplasm] + pmet_r_2532 [endoplasmic reticulum membrane] → H+ [endoplasmic reticulum membrane] + CMP [endoplasmic reticulum membrane] + phosphatidylcholine (1-16:0, 2-18:1) [endoplasmic reticulum membrane]. cholinephosphotransferase (1-16:0, 2-18:1), ER membrane (No2), encoded by CPT1 [YNL130C].
- H+ [endoplasmic reticulum membrane] + phosphatidate (1-16:1, 2-18:1) [endoplasmic reticulum membrane] + CTP [endoplasmic reticulum membrane] + 3.1141e-05 prot_P38221 [cytoplasm] → diphosphate [endoplasmic reticulum membrane] + CDP-diacylglycerol (1-16:1, 2-18:1) [endoplasmic reticulum membrane]. CDP-diacylglycerol synthase (1-16:1, 2-18:1), ER membrane (No1), encoded by CDS1 [YBR029C].
- CDP-diacylglycerol (1-16:1, 2-18:1) [endoplasmic reticulum membrane] + L-serine [endoplasmic reticulum membrane] + 8.547e-07 prot_P08456 [cytoplasm] → H+ [endoplasmic reticulum membrane] + CMP [endoplasmic reticulum membrane] + phosphatidyl-L-serine (1-16:1, 2-18:1) [endoplasmic reticulum membrane]. PS synthase (1-16:1, 2-18:1), ER membrane (No1), encoded by CHO1 [YER026C].
- CDP-diacylglycerol (1-16:1, 2-18:1) [endoplasmic reticulum membrane] + myo-inositol [endoplasmic reticulum membrane] + 0.00061275 prot_P06197 [cytoplasm] → H+ [endoplasmic reticulum membrane] + CMP [endoplasmic reticulum membrane] + 1-phosphatidyl-1D-myo-inositol (1-16:1, 2-18:1) [endoplasmic reticulum membrane]. PI synthase (1-16:1, 2-18:1), ER membrane (No1), encoded by PIS1 [YPR113W].
- diphosphate [endoplasmic reticulum membrane] + CDP-diacylglycerol (1-16:1, 2-18:1) [endoplasmic reticulum membrane] + 3.1141e-05 prot_P38221 [cytoplasm] → H+ [endoplasmic reticulum membrane] + phosphatidate (1-16:1, 2-18:1) [endoplasmic reticulum membrane] + CTP [endoplasmic reticulum membrane]. CDP-diacylglycerol synthase (1-16:1, 2-18:1), ER membrane (reversible) (No1), encoded by CDS1 [YBR029C].
- H2O [endoplasmic reticulum membrane] + phosphatidate (1-16:1, 2-18:1) [endoplasmic reticulum membrane] + 2.4002e-05 prot_P32567 [cytoplasm] → phosphate [endoplasmic reticulum membrane] + diglyceride (1-16:1, 2-18:1) [endoplasmic reticulum membrane]. PA phosphatase (1-16:1, 2-18:1), ER membrane (No1), encoded by PAH1 [YMR165C].
- diglyceride (1-16:1, 2-18:1) [endoplasmic reticulum membrane] + CTP [endoplasmic reticulum membrane] + 1.3889e-05 prot_Q12382 [cytoplasm] → H+ [endoplasmic reticulum membrane] + phosphatidate (1-16:1, 2-18:1) [endoplasmic reticulum membrane] + CDP [endoplasmic reticulum membrane]. DAG kinase (1-16:1, 2-18:1), ER membrane (No1), encoded by DGK1 [YOR311C].
- diglyceride (1-16:1, 2-18:1) [endoplasmic reticulum membrane] + CDP-ethanolamine [endoplasmic reticulum membrane] + 0.0046975 prot_P22140 [cytoplasm] → H+ [endoplasmic reticulum membrane] + CMP [endoplasmic reticulum membrane] + phosphatidylethanolamine (1-16:1, 2-18:1) [endoplasmic reticulum membrane]. ethanolaminephosphotransferase (1-16:1, 2-18:1), ER membrane (No1), encoded by EPT1 [YHR123W].
- S-adenosyl-L-methionine + phosphatidylethanolamine (1-16:1, 2-18:1) → pmet_r_2493 in the endoplasmic reticulum membrane. PE methyltransferase (1-16:1, 2-18:1), ER membrane (arm), encoded by CHO2 [YGR157W] or OPI3 [YJR073C].
- 9.7012e-06 prot_P05374 [cytoplasm] + pmet_r_2493 [endoplasmic reticulum membrane] → H+ [endoplasmic reticulum membrane] + S-adenosyl-L-homocysteine [endoplasmic reticulum membrane] + phosphatidyl-N-methylethanolamine (1-16:1, 2-18:1) [endoplasmic reticulum membrane]. PE methyltransferase (1-16:1, 2-18:1), ER membrane (No1), encoded by CHO2 [YGR157W].
- S-adenosyl-L-methionine [endoplasmic reticulum membrane] + phosphatidyl-N-methylethanolamine (1-16:1, 2-18:1) [endoplasmic reticulum membrane] + 9.7012e-06 prot_P05375 [cytoplasm] → H+ [endoplasmic reticulum membrane] + S-adenosyl-L-homocysteine [endoplasmic reticulum membrane] + phosphatidyl-N,N-dimethylethanolamine (1-16:1, 2-18:1) [endoplasmic reticulum membrane]. phosphatidyl-N-methylethanolamine methyltransferase (1-16:1, 2-18:1), ER membrane (No1), encoded by OPI3 [YJR073C].
- S-adenosyl-L-methionine [endoplasmic reticulum membrane] + phosphatidyl-N,N-dimethylethanolamine (1-16:1, 2-18:1) [endoplasmic reticulum membrane] + 9.7012e-06 prot_P05375 [cytoplasm] → H+ [endoplasmic reticulum membrane] + S-adenosyl-L-homocysteine [endoplasmic reticulum membrane] + phosphatidylcholine (1-16:1, 2-18:1) [endoplasmic reticulum membrane]. phosphatidyl-N,N-dimethylethanolamine methyltransferase (1-16:1, 2-18:1), ER membrane (No1), encoded by OPI3 [YJR073C].
- H2O [endoplasmic reticulum membrane] + phosphatidylcholine (1-16:1, 2-18:1) [endoplasmic reticulum membrane] + 2.6168e-07 prot_Q04958 [cytoplasm] → H+ [endoplasmic reticulum membrane] + oleate [endoplasmic reticulum membrane] + 1-acylglycerophosphocholine (16:1) [endoplasmic reticulum membrane]. PC phospholipase B (1-16:1, 2-18:1), ER membrane (No1), encoded by NTE1 [YML059C].
- 9.7012e-06 prot_P05375 [cytoplasm] + pmet_r_2493 [endoplasmic reticulum membrane] → H+ [endoplasmic reticulum membrane] + S-adenosyl-L-homocysteine [endoplasmic reticulum membrane] + phosphatidyl-N-methylethanolamine (1-16:1, 2-18:1) [endoplasmic reticulum membrane]. PE methyltransferase (1-16:1, 2-18:1), ER membrane (No2), encoded by OPI3 [YJR073C].
- diglyceride (1-16:1, 2-18:1) + CDP-choline → pmet_r_2533 in the endoplasmic reticulum membrane. cholinephosphotransferase (1-16:1, 2-18:1), ER membrane (arm), encoded by EPT1 [YHR123W] or CPT1 [YNL130C].
- 0.0046975 prot_P22140 [cytoplasm] + pmet_r_2533 [endoplasmic reticulum membrane] → H+ [endoplasmic reticulum membrane] + CMP [endoplasmic reticulum membrane] + phosphatidylcholine (1-16:1, 2-18:1) [endoplasmic reticulum membrane]. cholinephosphotransferase (1-16:1, 2-18:1), ER membrane (No1), encoded by EPT1 [YHR123W].
- 0.99562 prot_P17898 [cytoplasm] + pmet_r_2533 [endoplasmic reticulum membrane] → H+ [endoplasmic reticulum membrane] + CMP [endoplasmic reticulum membrane] + phosphatidylcholine (1-16:1, 2-18:1) [endoplasmic reticulum membrane]. cholinephosphotransferase (1-16:1, 2-18:1), ER membrane (No2), encoded by CPT1 [YNL130C].
- H+ [endoplasmic reticulum membrane] + phosphatidate (1-18:0, 2-18:1) [endoplasmic reticulum membrane] + CTP [endoplasmic reticulum membrane] + 3.1141e-05 prot_P38221 [cytoplasm] → diphosphate [endoplasmic reticulum membrane] + CDP-diacylglycerol (1-18:0, 2-18:1) [endoplasmic reticulum membrane]. CDP-diacylglycerol synthase (1-18:0, 2-18:1), ER membrane (No1), encoded by CDS1 [YBR029C].
- CDP-diacylglycerol (1-18:0, 2-18:1) [endoplasmic reticulum membrane] + L-serine [endoplasmic reticulum membrane] + 8.547e-07 prot_P08456 [cytoplasm] → H+ [endoplasmic reticulum membrane] + CMP [endoplasmic reticulum membrane] + phosphatidyl-L-serine (1-18:0, 2-18:1) [endoplasmic reticulum membrane]. PS synthase (1-18:0, 2-18:1), ER membrane (No1), encoded by CHO1 [YER026C].
- CDP-diacylglycerol (1-18:0, 2-18:1) [endoplasmic reticulum membrane] + myo-inositol [endoplasmic reticulum membrane] + 0.00061275 prot_P06197 [cytoplasm] → H+ [endoplasmic reticulum membrane] + CMP [endoplasmic reticulum membrane] + 1-phosphatidyl-1D-myo-inositol (1-18:0, 2-18:1) [endoplasmic reticulum membrane]. PI synthase (1-18:0, 2-18:1), ER membrane (No1), encoded by PIS1 [YPR113W].